pyrimidine ribonucleosides salvage III in an organism or community that the file does not name
Subsystem of akk_GCF_018847015.1 (Zhangjyfree/fast-mic-manuscript), a genome-scale metabolic model of an organism or community that the file does not name. It holds 3 reactions and 1 gene.

reaction | equation | compartment | EC | gene rule | PMID
rxn00797_c0: Uridine ribohydrolase | H2O + Uridine ⇌ Uracil + D-Ribose | cytosol | 3.2.2.3 | NZ_CP072018_1_375 | -
rxn15118_c0: Uridine ribohydrolase | H2O + Uridine ⇌ Uracil + beta-D-Ribofuranose | cytosol | 3.2.2.3 | NZ_CP072018_1_375 | -
rxn01541_c0: Cytidine ribohydrolase | H2O + Cytidine ⇌ D-Ribose + Cytosine | cytosol | 3.2.2.3 | NZ_CP072018_1_375 | -